One subsystem of KBase model GCF_001558415.1, a genome-scale metabolic model of Vibrio fluvialis: 8 reactions and 7 genes.
The model file names no subsystems; reactions are grouped by the subsystem or pathway that their identifiers have in BiGG, VMH, KEGG or MetaCyc, so a group may be only a fragment of its pathway.

reaction | equation | compartment | EC | gene rule | PMID
ATP:D-tagatose-6-phosphate 1-phosphotransferase | ATP + D-Tagatose 6-phosphate ⇌ ADP + H+ + D-Tagatose 1,6-biphosphate | cytosol | 2.7.1.11, 2.7.1.144, 2.7.1.56 | AL536_RS04245 or AL536_RS21550 | -
UDPglucose 4-epimerase | UDP-glucose ⇌ UDP-galactose | cytosol | 5.1.3.2 | AL536_RS09720 and AL536_RS01975 | -
UTP:alpha-D-galactose-1-phosphate uridylyltransferase | UTP + D-Galactose 1-phosphate ⇌ PPi + UDP-galactose | cytosol | 2.7.7.10 | AL536_RS09725 | -
a-galactosidase (stachyose) | H2O + Stachyose → Galactose + Melitose | cytosol | 3.2.1.22 | AL536_RS12260 | -
melibiose galactohydrolase | H2O + Melibiose ⇌ D-Glucose + Galactose | cytosol | 3.2.1.22 | AL536_RS12260 | -
ATP:D-galactose 1-phosphotransferase | ATP + Galactose ⇌ ADP + H+ + D-Galactose 1-phosphate | cytosol | 2.7.1.6 | AL536_RS09730 | -
Raffinose galactohydrolase | H2O + Melitose → Sucrose + Galactose | cytosol | 3.2.1.22 | AL536_RS12260 | -
rxn03838 | H2O + Manninotriose → Galactose + Melibiose | cytosol | 3.2.1.22 | AL536_RS12260 | -

Genes: AL536_RS04245, AL536_RS21550, AL536_RS09720, AL536_RS01975, AL536_RS12260, AL536_RS09725, AL536_RS09730

Subsystem: Galactose metabolism